MetaCyc:L-proline biosynthesis III (from L-ornithine) in an organism or community that the file does not name
Subsystem of Model Exported from COBRA Toolbox (emilpaulitz/PCM), a genome-scale metabolic model of an organism or community that the file does not name. It holds 4 reactions.

1. L-ornithine:2-oxo-acid aminotransferase, EC 2.6.1.13
   alpha-Ketoglutarate, 2-Oxoglutarate + L-Ornithine + H+, proton + 0.447002 prot_standard → Glutamate + L-glutamic  (chloroplast)
   Note: Evidence and GPR from Uniprot or BRENDA

2. L-ornithine:2-oxo-acid aminotransferase (reversible), EC 2.6.1.13
   Glutamate + L-glutamic + 0.447002 prot_standard → alpha-Ketoglutarate, 2-Oxoglutarate + L-Ornithine + H+, proton  (chloroplast)
   Note: Evidence and GPR from Uniprot or BRENDA

3. (spontaneous) (reversible)
   H2O, water + H+, proton + (S)-1-pyrroline-5-carboxylate → L-glutamic  (chloroplast)

4. (spontaneous)
   L-glutamic → H2O, water + H+, proton + (S)-1-pyrroline-5-carboxylate  (chloroplast)